Drug metabolism - cytochrome P450 in Mycobacterium kubicae
Subsystem of 120959.22 (emmamglass/ProbioticsAndWomensHealth), a genome-scale metabolic model of Mycobacterium kubicae. It holds 7 reactions and 21 genes.
The model file names no subsystems; reactions are grouped by the subsystem or pathway that their identifiers have in BiGG, VMH, KEGG or MetaCyc, so a group may be only a fragment of its pathway.
Gene identifiers with a prefix, such as syr:SynRCC307_0797, appear to be sequence matches in KEGG and can belong to other species.

1. 4-Glutathionyl Cyclophosphamide Hydrolase, EC 2.5.1.18
   Aldophosphamide + GSH <-> 4-Glutathionyl cyclophosphamide + H2O  (cytosol)
   Genes: syr:SynRCC307_0797 or abs:AZOBR_p1130155

2. Demethylcitalopram:Oxygen Oxidoreductase(Deaminating)(Flavin-Containing), EC 1.4.3.4
   Demethylcitalopram + H2O + O2 -> Methanamine + Citalopram aldehyde + H2O2  (cytosol)
   Genes: scya:EJ357_38210 or mcx:BN42_41214 or mia:OCU_11590

3. Citalopram:oxygen oxidoreductase(deaminating)(flavin-containing), EC 1.4.3.4
   Citalopram + H2O + O2 <-> (CH3)2NH + H2O2 + Citalopram aldehyde  (cytosol)
   Genes: scya:EJ357_38210 or mcx:BN42_41214 or mia:OCU_11590

4. Didemethylcitalopram:Oxygen Oxidoreductase(Deaminating)(Flavin-Containing), EC 1.4.3.4
   Didemethylcitalopram + H2O + O2 -> NH3 + H2O2 + Citalopram aldehyde  (cytosol)
   Genes: scya:EJ357_38210 or mcx:BN42_41214 or mia:OCU_11590

5. 2-phenyl-1,3-propanediol monocarbamate:NAD+ oxidoreductase, EC 1.1.1.1
   2-Phenyl-1,3-propanediol monocarbamate + NAD <-> 3-Carbamoyl-2-phenylpropionaldehyde + NADH + H+  (cytosol)
   Genes: gpo:GPOL_c28920 or mlo:mlr1178 or pact:CA264_20025 or rpb:RPB_1148 or mmi:MMAR_2782 or mdx:BTO20_12475 or acac:EYQ97_13520 or rrz:CS378_05535 or mit:OCO_22960 or esi:Exig_1536 or lbj:LBJ_2359 or aau:AAur_1866 or mce:MCAN_01681 or mit:OCO_26870 or bts:Btus_1061 or mfj:MFLOJ_41770

6. 4-hydroxy-5-phenyltetrahydro-1,3-oxazin-2-one:NAD+ oxidoreductase, EC 1.1.1.1
   4-Hydroxy-5-phenyltetrahydro-1,3-oxazin-2-one + NAD -> 5-Phenyl-1,3-oxazinane-2,4-dione + NADH + H+  (cytosol)
   Genes: gpo:GPOL_c28920 or mlo:mlr1178 or pact:CA264_20025 or rpb:RPB_1148 or mmi:MMAR_2782 or mdx:BTO20_12475 or acac:EYQ97_13520 or rrz:CS378_05535 or mit:OCO_22960 or esi:Exig_1536 or lbj:LBJ_2359 or aau:AAur_1866 or mce:MCAN_01681 or mit:OCO_26870 or bts:Btus_1061 or mfj:MFLOJ_41770

7. alcophosphamide:NAD+ oxidoreductase, EC 1.1.1.1
   NADH + H+ + Aldophosphamide <-> Alcophosphamide + NAD  (cytosol)
   Genes: gpo:GPOL_c28920 or mlo:mlr1178 or pact:CA264_20025 or rpb:RPB_1148 or mmi:MMAR_2782 or mdx:BTO20_12475 or acac:EYQ97_13520 or rrz:CS378_05535 or mit:OCO_22960 or esi:Exig_1536 or lbj:LBJ_2359 or aau:AAur_1866 or mce:MCAN_01681 or mit:OCO_26870 or bts:Btus_1061 or mfj:MFLOJ_41770

Genes: syr:SynRCC307_0797, abs:AZOBR_p1130155, scya:EJ357_38210, mcx:BN42_41214, mia:OCU_11590, gpo:GPOL_c28920, mlo:mlr1178, pact:CA264_20025, rpb:RPB_1148, mmi:MMAR_2782, mdx:BTO20_12475, acac:EYQ97_13520, rrz:CS378_05535, mit:OCO_22960, esi:Exig_1536, lbj:LBJ_2359, aau:AAur_1866, mce:MCAN_01681, mit:OCO_26870, bts:Btus_1061, mfj:MFLOJ_41770